A KEGG organism pathway
Organism: Neomoorella thermoacetica DSM 2955 (Prokaryotes > Bacteria > Clostridia > Neomoorella)
Genes are placed on KEGG's reference pathway by orthology. The organism may not use every step.

[Reaction sequence 1]
1) UMP <=> UDP. ATP + UMP <=> ADP + UDP (R00158, EC 2.7.4.22). Catalysed by uridylate kinase: pyrH (MOTHA_c10820).
2) UDP <=> UTP. ATP + UDP <=> ADP + UTP (R00156, EC 2.7.4.6). Catalysed by nucleoside-diphosphate kinase: ndk (MOTHA_c01120).
3) UTP => CTP. ATP + UTP + Ammonia <=> ADP + Orthophosphate + CTP (R00571, EC 6.3.4.2). Catalysed by CTP synthase: pyrG (MOTHA_c25610). Alternatively: ATP + UTP + L-Glutamine + H2O <=> ADP + Orthophosphate + CTP + L-Glutamate (R00573, EC 6.3.4.2). Catalysed by CTP synthase: pyrG.
4) CTP <=> CDP. ATP + CDP <=> ADP + CTP (R00570, EC 2.7.4.6). Catalysed by nucleoside-diphosphate kinase: ndk.

[Reaction sequence 2]
1) IMP => N6-(1,2-Dicarboxyethyl)-AMP. GTP + IMP + L-Aspartate <=> GDP + Orthophosphate + N6-(1,2-Dicarboxyethyl)-AMP (R01135, EC 6.3.4.4). Catalysed by adenylosuccinate synthase: purA (MOTHA_c24560).
2) N6-(1,2-Dicarboxyethyl)-AMP => AMP. N6-(1,2-Dicarboxyethyl)-AMP <=> Fumarate + AMP (R01083, EC 4.3.2.2). Catalysed by adenylosuccinate lyase: purB (MOTHA_c21770).
3) AMP => ADP. ATP + AMP <=> 2 ADP (R00127, EC 2.7.4.3). Catalysed by adenylate kinase: adk (MOTHA_c25920).
4) ADP => ATP. ATP + NDP <=> ADP + Nucleoside triphosphate (R00331, EC 2.7.4.6). Catalysed by nucleoside-diphosphate kinase: ndk.

[Reaction sequence 3]
1) Tetrahydrofolate => 5,10-Methylenetetrahydrofolate. 5,10-Methylenetetrahydrofolate + Glycine + H2O <=> Tetrahydrofolate + L-Serine (R00945, EC 2.1.2.1). Catalysed by glycine hydroxymethyltransferase: glyA (MOTHA_c25410).
2) 5,10-Methylenetetrahydrofolate <=> 5,10-Methenyltetrahydrofolate. 5,10-Methylenetetrahydrofolate + NADP+ <=> 5,10-Methenyltetrahydrofolate + NADPH (R01220, EC 1.5.1.5). Catalysed by methylenetetrahydrofolate dehydrogenase (NADP+) / methenyltetrahydrofolate cyclohydrolase: folD (MOTHA_c15920).
3) 5,10-Methenyltetrahydrofolate <=> 10-Formyltetrahydrofolate. 5,10-Methenyltetrahydrofolate + H2O <=> 10-Formyltetrahydrofolate + H+ (R01655, EC 3.5.4.9). Catalysed by methylenetetrahydrofolate dehydrogenase (NADP+) / methenyltetrahydrofolate cyclohydrolase: folD.
4) 10-Formyltetrahydrofolate => Tetrahydrofolate. Tetrahydrofolate + Formate + ATP <=> ADP + Orthophosphate + 10-Formyltetrahydrofolate (R00943, EC 6.3.4.3). Catalysed by formate--tetrahydrofolate ligase: fhs (MOTHA_c01150).

[Reaction sequence 4]
1) Siroheme => 12,18-Didecarboxysiroheme. Siroheme <=> 12,18-Didecarboxysiroheme + 2 CO2 (R12000, EC 4.1.1.111). Catalysed by siroheme decarboxylase: MOTHA_c23300, MOTHA_c23310.
2) 12,18-Didecarboxysiroheme <=> Fe-coproporphyrin III (R12001). Catalysed by Fe-coproporphyrin III synthase: albA2 (MOTHA_c13140).
3) Fe-coproporphyrin III => Heme. Fe-coproporphyrin III + 2 S-Adenosyl-L-methionine <=> Heme + 2 CO2 + 2 5'-Deoxyadenosine + 2 L-Methionine (R12002, EC 1.3.98.6). Catalysed by AdoMet-dependent heme synthase: albA1 (MOTHA_c13120).

[Reaction sequence 5 (genes listed for only part of it)]
1) Uroporphyrinogen III => Precorrin 2. 2 S-Adenosyl-L-methionine + Uroporphyrinogen III <=> 2 S-Adenosyl-L-homocysteine + Precorrin 2 (R03194, EC 2.1.1.107). Catalysed by uroporphyrinogen III methyltransferase / synthase: nasF (MOTHA_c13150).
2) Precorrin 2 => Sirohydrochlorin. Precorrin 2 + NAD+ <=> Sirohydrochlorin + NADH + H+ (R03947, EC 1.3.1.76). Catalysed by precorrin-2 dehydrogenase: cysG (MOTHA_c13180).
3) Sirohydrochlorin => Cobalt-sirohydrochlorin. Reaction R05807. No gene is listed for this step.
4) Cobalt-sirohydrochlorin => Cobalt-factor III. Cobalt-sirohydrochlorin + S-Adenosyl-L-methionine <=> Cobalt-factor III + S-Adenosyl-L-homocysteine (R05808, EC 2.1.1.151). Catalysed by precorrin-2/cobalt-factor-2 C20-methyltransferase: cbiL (MOTHA_c11400).
5) Cobalt-factor III => Cobalt-precorrin 4. S-Adenosyl-L-methionine + Cobalt-factor III + Reduced acceptor <=> S-Adenosyl-L-homocysteine + Cobalt-precorrin 4 + Acceptor (R11580, EC 2.1.1.272). Catalysed by precorrin-3B C17-methyltransferase / cobalt-factor III methyltransferase: cbiH (MOTHA_c11430).
6) Cobalt-precorrin 4 => Cobalt-precorrin 5A. Cobalt-precorrin 4 + S-Adenosyl-L-methionine <=> Cobalt-precorrin 5A + S-Adenosyl-L-homocysteine (R05810, EC 2.1.1.271). Catalysed by precorrin-4/cobalt-precorrin-4 C11-methyltransferase: cbiF (MOTHA_c11410).
7) Cobalt-precorrin 5A => Cobalt-precorrin 5B. Cobalt-precorrin 5A + H2O <=> Cobalt-precorrin 5B + Acetaldehyde (R07772, EC 3.7.1.12). Catalysed by cobalt-precorrin 5A hydrolase: MOTHA_c11420.
8) Cobalt-precorrin 5B => Cobalt-precorrin 6. Cobalt-precorrin 5B + S-Adenosyl-L-methionine <=> Cobalt-precorrin 6 + S-Adenosyl-L-homocysteine (R07773, EC 2.1.1.195). Catalysed by cobalt-precorrin-5B (C1)-methyltransferase: MOTHA_c11370.
9) Cobalt-precorrin 6 => Cobalt-dihydro-precorrin 6. Cobalt-precorrin 6 + NADH + H+ <=> Cobalt-dihydro-precorrin 6 + NAD+ (R05812, EC 1.3.1.106). Catalysed by precorrin-6A/cobalt-precorrin-6A reductase: cobK (MOTHA_c11440), MOTHA_c12880.
10) Cobalt-dihydro-precorrin 6 => Cobalt-precorrin 7. Cobalt-dihydro-precorrin 6 + S-Adenosyl-L-methionine <=> Cobalt-precorrin 7 + S-Adenosyl-L-homocysteine + CO2 (R07774, EC 2.1.1.196). Catalysed by cobalt-precorrin-6B (C15)-methyltransferase: cbiT (MOTHA_c11390).
11) Cobalt-precorrin 7 => Cobalt-precorrin 8. Cobalt-precorrin 7 + S-Adenosyl-L-methionine <=> Cobalt-precorrin 8 + S-Adenosyl-L-homocysteine (R07775, EC 2.1.1.289). Catalysed by cobalt-precorrin-7 (C5)-methyltransferase: cbiE (MOTHA_c11380).
12) Cobalt-precorrin 8 <=> Cobyrinate (R05814, EC 5.4.99.60). Catalysed by precorrin-8X/cobalt-precorrin-8 methylmutase: cobH (MOTHA_c11460).
13) Cobyrinate => Cob(II)yrinate a,c diamide. Cobyrinate + 2 L-Glutamine + 2 ATP + 2 H2O <=> Cob(II)yrinate a,c diamide + 2 L-Glutamate + 2 ADP + 2 Orthophosphate (R05815, EC 6.3.5.11). Catalysed by cobyrinic acid a,c-diamide synthase: cobB2 (MOTHA_c11490), cobB3 (MOTHA_c17170).

[Reaction sequence 6 (genes listed for only part of it)]
1) Cob(II)yrinate a,c diamide => Adenosyl cobyrinate a,c diamide. 2 ATP + 2 Cob(II)yrinate a,c diamide + [Reduced NADPH---hemoprotein reductase] <=> 2 Triphosphate + 2 Adenosyl cobyrinate a,c diamide + [Oxidized NADPH---hemoprotein reductase] (R12184, EC 2.5.1.17). Catalysed by cob(I)alamin adenosyltransferase: cobO (MOTHA_c14230).
2) Adenosyl cobyrinate a,c diamide => Adenosyl cobyrinate hexaamide. Adenosyl cobyrinate a,c diamide + 4 L-Glutamine + 4 ATP + 4 H2O <=> Adenosyl cobyrinate hexaamide + 4 L-Glutamate + 4 Orthophosphate + 4 ADP (R05225, EC 6.3.5.10). Catalysed by adenosylcobyric acid synthase: cobQ2 (MOTHA_c11470).
3) Adenosyl cobyrinate hexaamide => Adenosyl cobinamide. ATP + Adenosyl cobyrinate hexaamide + (R)-1-Aminopropan-2-ol <=> ADP + Orthophosphate + Adenosyl cobinamide (R07302, EC 6.3.1.10). Catalysed by adenosylcobinamide-phosphate synthase: cbiB (MOTHA_c11480).
4) Adenosyl cobinamide => Adenosyl cobinamide phosphate. Adenosyl cobinamide + ATP <=> Adenosyl cobinamide phosphate + ADP (R05221, EC 2.7.1.156). Catalysed by adenosylcobinamide kinase / adenosylcobinamide-phosphate guanylyltransferase: cobU (MOTHA_c11360). Alternatively: Adenosyl cobinamide + GTP <=> Adenosyl cobinamide phosphate + GDP (R06558, EC 2.7.1.156). Catalysed by adenosylcobinamide kinase / adenosylcobinamide-phosphate guanylyltransferase: cobU.
- Alternative to steps 3-4: Adenosyl cobyrinate hexaamide => Adenosyl cobinamide phosphate. Adenosyl cobyrinate hexaamide + D-1-Aminopropan-2-ol O-phosphate + ATP <=> Adenosyl cobinamide phosphate + ADP + Orthophosphate (R06529, EC 6.3.1.10). Catalysed by adenosylcobinamide-phosphate synthase: cbiB.
5) Adenosyl cobinamide phosphate => Adenosine-GDP-cobinamide. Adenosyl cobinamide phosphate + GTP <=> Adenosine-GDP-cobinamide + Diphosphate (R05222, EC 2.7.7.62). Catalysed by adenosylcobinamide kinase / adenosylcobinamide-phosphate guanylyltransferase: cobU.
6) New starting compound: Dimethylbenzimidazole => N1-(5-Phospho-alpha-D-ribosyl)-5,6-dimethylbenzimidazole. Nicotinate D-ribonucleotide + Dimethylbenzimidazole <=> Nicotinate + N1-(5-Phospho-alpha-D-ribosyl)-5,6-dimethylbenzimidazole + H+ (R04148, EC 2.4.2.21). Catalysed by nicotinate-nucleotide--dimethylbenzimidazole phosphoribosyltransferase: cobT1 (MOTHA_c11500), cobT2 (MOTHA_c18130).
7) N1-(5-Phospho-alpha-D-ribosyl)-5,6-dimethylbenzimidazole => alpha-Ribazole. Reaction R04594. No gene is listed for this step.
8) Adenosine-GDP-cobinamide + alpha-Ribazole => Cobamide coenzyme. Cobamide coenzyme + GMP <=> Adenosine-GDP-cobinamide + alpha-Ribazole (R05223, EC 2.7.8.26). Catalysed by adenosylcobinamide-GDP ribazoletransferase: cobS (MOTHA_c11510).

[Reaction sequence 7 (genes listed for only part of it)]
1) GTP => 2,5-Diamino-6-(5-phospho-D-ribosylamino)pyrimidin-4(3H)-one. GTP + 4 H2O <=> Formate + 2,5-Diamino-6-(5-phospho-D-ribosylamino)pyrimidin-4(3H)-one + 2 Orthophosphate (R00425, EC 3.5.4.25). Catalysed by 3,4-dihydroxy 2-butanone 4-phosphate synthase / GTP cyclohydrolase II: ribBA (MOTHA_c09590).
2) 2,5-Diamino-6-(5-phospho-D-ribosylamino)pyrimidin-4(3H)-one => 5-Amino-6-(5'-phosphoribosylamino)uracil. 2,5-Diamino-6-(5-phospho-D-ribosylamino)pyrimidin-4(3H)-one + H2O <=> 5-Amino-6-(5'-phosphoribosylamino)uracil + Ammonia (R03459, EC 3.5.4.26). Catalysed by diaminohydroxyphosphoribosylaminopyrimidine deaminase / 5-amino-6-(5-phosphoribosylamino)uracil reductase: ribD (MOTHA_c09570).
3) 5-Amino-6-(5'-phosphoribosylamino)uracil => 5-Amino-6-(5'-phospho-D-ribitylamino)uracil. 5-Amino-6-(5'-phospho-D-ribitylamino)uracil + NADP+ <=> 5-Amino-6-(5'-phosphoribosylamino)uracil + NADPH + H+ (R03458, EC 1.1.1.193). Catalysed by diaminohydroxyphosphoribosylaminopyrimidine deaminase / 5-amino-6-(5-phosphoribosylamino)uracil reductase: ribD.
4) 5-Amino-6-(5'-phospho-D-ribitylamino)uracil => 5-Amino-6-(1-D-ribitylamino)uracil. Reaction R07280. No gene is listed for this step.
5) New starting compound: D-Ribulose 5-phosphate => L-3,4-Dihydroxybutan-2-one 4-phosphate. D-Ribulose 5-phosphate <=> L-3,4-Dihydroxybutan-2-one 4-phosphate + Formate (R07281, EC 4.1.99.12). Catalysed by 3,4-dihydroxy 2-butanone 4-phosphate synthase / GTP cyclohydrolase II: ribBA.
6) 5-Amino-6-(1-D-ribitylamino)uracil + L-3,4-Dihydroxybutan-2-one 4-phosphate => 6,7-Dimethyl-8-(D-ribityl)lumazine. 5-Amino-6-(1-D-ribitylamino)uracil + L-3,4-Dihydroxybutan-2-one 4-phosphate <=> 6,7-Dimethyl-8-(D-ribityl)lumazine + 2 H2O + Orthophosphate (R04457, EC 2.5.1.78). Catalysed by 6,7-dimethyl-8-ribityllumazine synthase: ribH (MOTHA_c09600).
7) 6,7-Dimethyl-8-(D-ribityl)lumazine => Riboflavin. 2 6,7-Dimethyl-8-(D-ribityl)lumazine <=> Riboflavin + 5-Amino-6-(1-D-ribitylamino)uracil (R00066, EC 2.5.1.9). Catalysed by riboflavin synthase: ribE (MOTHA_c09580).
8) Riboflavin => FMN. ATP + Riboflavin <=> ADP + FMN (R00549, EC 2.7.1.26). Catalysed by riboflavin kinase / FMN adenylyltransferase: ribF (MOTHA_c11020).
9) FMN => FAD. ATP + FMN <=> Diphosphate + FAD (R00161, EC 2.7.7.2). Catalysed by riboflavin kinase / FMN adenylyltransferase: ribF.

[Reaction sequence 8 (genes listed for only part of it)]
1) Sulfur-carrier protein => Adenylyl-[sulfur-carrier protein]. Reaction R07459. No gene is listed for this step.
2) Adenylyl-[sulfur-carrier protein] => Thiocarboxy-[sulfur-carrier protein]. [Enzyme]-S-sulfanylcysteine + Adenylyl-[sulfur-carrier protein] + Reduced acceptor <=> AMP + Thiocarboxy-[sulfur-carrier protein] + [Enzyme]-cysteine + Acceptor (R07461, EC 2.8.1.4). Catalysed by tRNA uracil 4-sulfurtransferase: thiI (MOTHA_c02080).
3) New starting compound: L-Tyrosine => Iminoglycine. L-Tyrosine + S-Adenosyl-L-methionine + Reduced acceptor <=> Iminoglycine + 4-Cresol + 5'-Deoxyadenosine + L-Methionine + Acceptor (R10246, EC 4.1.99.19). Catalysed by 2-iminoacetate synthase: thiH1 (MOTHA_c17540), thiH2 (MOTHA_c18280).
4) 1-Deoxy-D-xylulose 5-phosphate + Iminoglycine + Thiocarboxy-[sulfur-carrier protein] => 2-[(2R,5Z)-2-Carboxy-4-methylthiazol-5(2H)-ylidene]ethyl phosphate. 1-Deoxy-D-xylulose 5-phosphate + Iminoglycine + Thiocarboxy-[sulfur-carrier protein] <=> 2-[(2R,5Z)-2-Carboxy-4-methylthiazol-5(2H)-ylidene]ethyl phosphate + Sulfur-carrier protein + 2 H2O (R10247, EC 2.8.1.10). Catalysed by thiazole synthase: thiG (MOTHA_c17530).
5) 2-[(2R,5Z)-2-Carboxy-4-methylthiazol-5(2H)-ylidene]ethyl phosphate => 2-(2-Carboxy-4-methylthiazol-5-yl)ethyl phosphate. Reaction R09977. No gene is listed for this step.
6) New starting compound: Aminoimidazole ribotide => 4-Amino-2-methyl-5-(phosphooxymethyl)pyrimidine. Aminoimidazole ribotide + S-Adenosyl-L-methionine <=> 4-Amino-2-methyl-5-(phosphooxymethyl)pyrimidine + 5'-Deoxyadenosine + L-Methionine + Formate + CO (R03472, EC 4.1.99.17). Catalysed by phosphomethylpyrimidine synthase: thiC1 (MOTHA_c14770).
7) 4-Amino-2-methyl-5-(phosphooxymethyl)pyrimidine => 4-Amino-5-hydroxymethyl-2-methylpyrimidine diphosphate. ATP + 4-Amino-2-methyl-5-(phosphooxymethyl)pyrimidine <=> ADP + 4-Amino-5-hydroxymethyl-2-methylpyrimidine diphosphate (R04509, EC 2.7.4.7). Catalysed by hydroxymethylpyrimidine/phosphomethylpyrimidine kinase: thiD (MOTHA_c09080).
8) 4-Amino-5-hydroxymethyl-2-methylpyrimidine diphosphate + 2-(2-Carboxy-4-methylthiazol-5-yl)ethyl phosphate => Thiamin monophosphate. 4-Amino-5-hydroxymethyl-2-methylpyrimidine diphosphate + 2-(2-Carboxy-4-methylthiazol-5-yl)ethyl phosphate <=> Thiamin monophosphate + Diphosphate + CO2 (R10712, EC 2.5.1.3). Catalysed by thiamine-phosphate pyrophosphorylase: thiE (MOTHA_c22940).
9) Thiamin monophosphate => Thiamin diphosphate. ATP + Thiamin monophosphate <=> ADP + Thiamin diphosphate (R00617, EC 2.7.4.16). Catalysed by thiamine-monophosphate kinase: thiL (MOTHA_c12120).

[Reaction sequence 9 (genes listed for only part of it)]
1) L-Glutamate => L-Glutamyl-tRNA(Glu). tRNA(Glu) + L-Glutamate + ATP <=> L-Glutamyl-tRNA(Glu) + Diphosphate + AMP (R05578, EC 6.1.1.24). Catalysed by nondiscriminating glutamyl-tRNA synthetase: gltX1 (MOTHA_c11840).
2) L-Glutamyl-tRNA(Glu) => (S)-4-Amino-5-oxopentanoate. L-Glutamyl-tRNA(Glu) + NADPH + H+ <=> (S)-4-Amino-5-oxopentanoate + tRNA(Glu) + NADP+ (R04109, EC 1.2.1.70). Catalysed by glutamyl-tRNA reductase: hemA (MOTHA_c13170).
3) (S)-4-Amino-5-oxopentanoate => 5-Aminolevulinate. 5-Aminolevulinate <=> (S)-4-Amino-5-oxopentanoate (R02272, EC 5.4.3.8). Catalysed by glutamate-1-semialdehyde 2,1-aminomutase: hemL (MOTHA_c13110).
4) 5-Aminolevulinate => Porphobilinogen. 2 5-Aminolevulinate <=> Porphobilinogen + 2 H2O (R00036, EC 4.2.1.24). Catalysed by porphobilinogen synthase: hemB (MOTHA_c13130).
5) Porphobilinogen => Hydroxymethylbilane. 4 Porphobilinogen + H2O <=> Hydroxymethylbilane + 4 Ammonia (R00084, EC 2.5.1.61). Catalysed by hydroxymethylbilane synthase: hemC (MOTHA_c13160).
6) Hydroxymethylbilane => Uroporphyrinogen III. Hydroxymethylbilane <=> Uroporphyrinogen III + H2O (R03165, EC 4.2.1.75). Catalysed by uroporphyrinogen III methyltransferase / synthase: nasF.
7) Uroporphyrinogen III => Coproporphyrinogen III. Uroporphyrinogen III <=> Coproporphyrinogen III + 4 CO2 (R03197, EC 4.1.1.37). Catalysed by uroporphyrinogen decarboxylase: hemE5 (MOTHA_c22390).
8) Coproporphyrinogen III => Protoporphyrinogen IX. Reaction R03220 or R06895. No gene is listed for this step.
9) Protoporphyrinogen IX => Protoporphyrin. Reaction R03222 or R09489 or R12605. No gene is listed for this step.
10) Protoporphyrin => Heme. Reaction R00310. No gene is listed for this step.

[Reaction sequence 10 (genes listed for only part of it)]
1) Uroporphyrinogen III => Precorrin 2. Reaction R03194 (nasF), as in step 1 of reaction sequence 5.
2) Precorrin 2 => Precorrin 3A. S-Adenosyl-L-methionine + Precorrin 2 <=> S-Adenosyl-L-homocysteine + Precorrin 3A + H+ (R03948, EC 2.1.1.130). Catalysed by precorrin-2/cobalt-factor-2 C20-methyltransferase: cbiL.
3) Precorrin 3A => Precorrin 3B. Reaction R05217. No gene is listed for this step.
4) Precorrin 3B => Precorrin 4. S-Adenosyl-L-methionine + Precorrin 3B <=> S-Adenosyl-L-homocysteine + Precorrin 4 (R05180, EC 2.1.1.131). Catalysed by precorrin-3B C17-methyltransferase / cobalt-factor III methyltransferase: cbiH.
5) Precorrin 4 => Precorrin 5. S-Adenosyl-L-methionine + Precorrin 4 <=> S-Adenosyl-L-homocysteine + Precorrin 5 (R05181, EC 2.1.1.133). Catalysed by precorrin-4/cobalt-precorrin-4 C11-methyltransferase: cbiF.
6) Precorrin 5 => Precorrin 6X. Reaction R05219. No gene is listed for this step.
7) Precorrin 6X => Precorrin 6Y. Precorrin 6Y + NADP+ <=> Precorrin 6X + NADPH + H+ (R05150, EC 1.3.1.54). Catalysed by precorrin-6A/cobalt-precorrin-6A reductase: cobK, MOTHA_c12880.
8) Precorrin 6Y => Precorrin 8X. Reaction R05149. No gene is listed for this step.
9) Precorrin 8X <=> Hydrogenobyrinate (R05177, EC 5.4.99.61). Catalysed by precorrin-8X/cobalt-precorrin-8 methylmutase: cobH.
10) Hydrogenobyrinate => Hydrogenobyrinate a,c diamide. Hydrogenobyrinate + 2 L-Glutamine + 2 ATP + 2 H2O <=> Hydrogenobyrinate a,c diamide + 2 Orthophosphate + 2 L-Glutamate + 2 ADP (R05224, EC 6.3.5.9). Catalysed by cobyrinic acid a,c-diamide synthase: cobB2, cobB3.
11) Hydrogenobyrinate a,c diamide => Cob(II)yrinate a,c diamide. Reaction R05227. No gene is listed for this step.

[Reaction sequence 11]
1) L-Glutamine => Carbamoyl phosphate. 2 ATP + L-Glutamine + HCO3- + H2O <=> 2 ADP + Orthophosphate + L-Glutamate + Carbamoyl phosphate (R00575, EC 6.3.5.5). Catalysed by carbamoyl-phosphate synthase large subunit: purD1 (MOTHA_c07910), carB (MOTHA_c09220); carbamoyl-phosphate synthase small subunit: carA (MOTHA_c09210).
2) Carbamoyl phosphate => N-Carbamoyl-L-aspartate. Carbamoyl phosphate + L-Aspartate <=> Orthophosphate + N-Carbamoyl-L-aspartate (R01397, EC 2.1.3.2). Catalysed by aspartate carbamoyltransferase catalytic subunit: pyrB (MOTHA_c09190).
3) N-Carbamoyl-L-aspartate => (S)-Dihydroorotate. (S)-Dihydroorotate + H2O <=> N-Carbamoyl-L-aspartate (R01993, EC 3.5.2.3). Catalysed by dihydroorotase: pyrC (MOTHA_c09200).
4) (S)-Dihydroorotate => Orotate. (S)-Dihydroorotate + NAD+ <=> Orotate + H+ + NADH (R01869, EC 1.3.1.14). Catalysed by dihydroorotate dehydrogenase electron transfer subunit: pyrK2 (MOTHA_c22550); dihydroorotate dehydrogenase (NAD+) catalytic subunit: pyrD (MOTHA_c22540).
5) Orotate + 5-Phospho-alpha-D-ribose 1-diphosphate => Orotidine 5'-phosphate. Orotidine 5'-phosphate + Diphosphate <=> Orotate + 5-Phospho-alpha-D-ribose 1-diphosphate (R01870, EC 2.4.2.10). Catalysed by orotate phosphoribosyltransferase: pyrE2 (MOTHA_c22530).
6) Orotidine 5'-phosphate => UMP. Orotidine 5'-phosphate <=> UMP + CO2 (R00965, EC 4.1.1.23). Catalysed by orotidine-5'-phosphate decarboxylase: pyrF (MOTHA_c09230).

[Reaction sequence 12 (genes listed for only part of it)]
1) Malonyl-[acyl-carrier protein] => Malonyl-[acp] methyl ester. Reaction R09543. No gene is listed for this step.
2) Malonyl-[acp] methyl ester => 3-Ketoglutaryl-[acp] methyl ester. Malonyl-[acp] methyl ester + Malonyl-[acyl-carrier protein] <=> 3-Ketoglutaryl-[acp] methyl ester + CO2 + Acyl-carrier protein (R10115, EC 2.3.1.179). Catalysed by 3-oxoacyl-[acyl-carrier-protein] synthase II: fabF (MOTHA_c09950).
3) 3-Ketoglutaryl-[acp] methyl ester => 3-Hydroxyglutaryl-[acp] methyl ester. 3-Ketoglutaryl-[acp] methyl ester + NADPH + H+ <=> 3-Hydroxyglutaryl-[acp] methyl ester + NADP+ (R10116, EC 1.1.1.100). Catalysed by 3-oxoacyl-[acyl-carrier protein] reductase: fabG1 (MOTHA_c04510), fabG2 (MOTHA_c09930), fabG3 (MOTHA_c13250).
4) 3-Hydroxyglutaryl-[acp] methyl ester => Enoylglutaryl-[acp] methyl ester. 3-Hydroxyglutaryl-[acp] methyl ester <=> Enoylglutaryl-[acp] methyl ester + H2O (R10117, EC 4.2.1.59). Catalysed by 3-hydroxyacyl-[acyl-carrier-protein] dehydratase: fabZ (MOTHA_c02270).
5) Enoylglutaryl-[acp] methyl ester => Glutaryl-[acp] methyl ester. Reaction R10118. No gene is listed for this step.
6) Glutaryl-[acp] methyl ester => 3-Ketopimeloyl-[acp] methyl ester. Glutaryl-[acp] methyl ester + Malonyl-[acyl-carrier protein] <=> 3-Ketopimeloyl-[acp] methyl ester + CO2 + Acyl-carrier protein (R10119, EC 2.3.1.179). Catalysed by 3-oxoacyl-[acyl-carrier-protein] synthase II: fabF.
7) 3-Ketopimeloyl-[acp] methyl ester => 3-Hydroxypimeloyl-[acp] methyl ester. 3-Ketopimeloyl-[acp] methyl ester + NADPH + H+ <=> 3-Hydroxypimeloyl-[acp] methyl ester + NADP+ (R10120, EC 1.1.1.100). Catalysed by 3-oxoacyl-[acyl-carrier protein] reductase: fabG1, fabG2, fabG3.
8) 3-Hydroxypimeloyl-[acp] methyl ester => Enoylpimeloyl-[acp] methyl ester. 3-Hydroxypimeloyl-[acp] methyl ester <=> Enoylpimeloyl-[acp] methyl ester + H2O (R10121, EC 4.2.1.59). Catalysed by 3-hydroxyacyl-[acyl-carrier-protein] dehydratase: fabZ.
9) Enoylpimeloyl-[acp] methyl ester => Pimeloyl-[acyl-carrier protein] methyl ester. Reaction R10122. No gene is listed for this step.
10) Pimeloyl-[acyl-carrier protein] methyl ester => Pimeloyl-[acyl-carrier protein]. Reaction R09725. No gene is listed for this step.

[Reaction sequence 13 (genes listed for only part of it)]
1) L-Valine <=> 3-Methyl-2-oxobutanoic acid. L-Valine + 2-Oxoglutarate <=> 3-Methyl-2-oxobutanoic acid + L-Glutamate (R01214, EC 2.6.1.42). Catalysed by branched-chain amino acid aminotransferase: ilvE2 (MOTHA_c23990).
2) 3-Methyl-2-oxobutanoic acid => 2-Dehydropantoate. 5,10-Methylenetetrahydrofolate + 3-Methyl-2-oxobutanoic acid + H2O <=> Tetrahydrofolate + 2-Dehydropantoate (R01226, EC 2.1.2.11). Catalysed by 3-methyl-2-oxobutanoate hydroxymethyltransferase: panB (MOTHA_c01270).
3) 2-Dehydropantoate => (R)-Pantoate. Reaction R02472. No gene is listed for this step.
4) New starting compound: L-Aspartate => beta-Alanine. L-Aspartate <=> beta-Alanine + CO2 (R00489, EC 4.1.1.11). Catalysed by aspartate 1-decarboxylase: panD (MOTHA_c01480).
5) (R)-Pantoate + beta-Alanine => Pantothenate. ATP + (R)-Pantoate + beta-Alanine <=> AMP + Diphosphate + Pantothenate (R02473, EC 6.3.2.1). Catalysed by pantoate--beta-alanine ligase: panC (MOTHA_c01470).

[Reaction sequence 14 (genes listed for only part of it)]
1) GTP => (8S)-3',8-Cyclo-7,8-dihydroguanosine 5'-triphosphate. GTP + S-Adenosyl-L-methionine + Reduced acceptor <=> (8S)-3',8-Cyclo-7,8-dihydroguanosine 5'-triphosphate + 5'-Deoxyadenosine + L-Methionine + Acceptor (R09394, EC 4.1.99.22). Catalysed by GTP 3',8-cyclase: moaA2 (MOTHA_c22620).
2) (8S)-3',8-Cyclo-7,8-dihydroguanosine 5'-triphosphate => Precursor Z. (8S)-3',8-Cyclo-7,8-dihydroguanosine 5'-triphosphate + H2O <=> Precursor Z + Diphosphate (R11372, EC 4.6.1.17). Catalysed by cyclic pyranopterin monophosphate synthase: moaC (MOTHA_c22610).
3) Precursor Z => Molybdopterin. Reaction R09395. No gene is listed for this step.
4) Molybdopterin => Adenylated molybdopterin. ATP + Molybdopterin <=> Diphosphate + Adenylated molybdopterin (R09726, EC 2.7.7.75). Catalysed by molybdopterin adenylyltransferase: mog (MOTHA_c22590).
5) Adenylated molybdopterin => Molybdoenzyme molybdenum cofactor. Adenylated molybdopterin + Molybdate <=> Molybdoenzyme molybdenum cofactor + AMP + H2O (R09735, EC 2.10.1.1). Catalysed by molybdopterin molybdotransferase: moeA1 (MOTHA_c19280), moeA2 (MOTHA_c22630), moeA3 (MOTHA_c22640).

[Reaction sequence 15 (genes listed for only part of it)]
1) L-Aspartate => Iminoaspartate. Reaction R00481 or R07410 or R07407. No gene is listed for this step.
2) Iminoaspartate => Quinolinate. Reaction R04292. No gene is listed for this step.
3) Quinolinate => Nicotinate D-ribonucleotide. Nicotinate D-ribonucleotide + Diphosphate + CO2 <=> Quinolinate + 5-Phospho-alpha-D-ribose 1-diphosphate (R03348, EC 2.4.2.19). Catalysed by nicotinate-nucleotide pyrophosphorylase (carboxylating): nadC (MOTHA_c18760).
4) Nicotinate D-ribonucleotide => Deamino-NAD+. ATP + Nicotinate D-ribonucleotide <=> Diphosphate + Deamino-NAD+ (R03005, EC 2.7.7.18). Catalysed by nicotinate-nucleotide adenylyltransferase: nadD (MOTHA_c06010).
5) Deamino-NAD+ => NAD+. ATP + Deamino-NAD+ + L-Glutamine + H2O <=> AMP + Diphosphate + NAD+ + L-Glutamate (R00257, EC 6.3.5.1). Catalysed by NAD+ synthase (glutamine-hydrolysing): nadE (MOTHA_c05900).

[Reaction sequence 16 (genes listed for only part of it)]
1) Pantothenate => D-4'-Phosphopantothenate. ATP + Pantothenate <=> ADP + D-4'-Phosphopantothenate (R03018, EC 2.7.1.33). Catalysed by type III pantothenate kinase: coaX (MOTHA_c01520).
2) D-4'-Phosphopantothenate => (R)-4'-Phosphopantothenoyl-L-cysteine. Reaction R04230 or R04231. No gene is listed for this step.
3) (R)-4'-Phosphopantothenoyl-L-cysteine => Pantetheine 4'-phosphate. Reaction R03269. No gene is listed for this step.
4) Pantetheine 4'-phosphate => Dephospho-CoA. ATP + Pantetheine 4'-phosphate <=> Diphosphate + Dephospho-CoA (R03035, EC 2.7.7.3). Catalysed by pantetheine-phosphate adenylyltransferase: coaD (MOTHA_c19830).
5) Dephospho-CoA => CoA. ATP + Dephospho-CoA <=> ADP + CoA (R00130, EC 2.7.1.24). Catalysed by dephospho-CoA kinase: coaE (MOTHA_c19470).

[Reaction sequence 17 (genes listed for only part of it)]
1) Octanoyl-[acp] => [Lipoyl-carrier protein E2]-N6-octanoyl-L-lysine. Reaction R12427. No gene is listed for this step.
2) [Lipoyl-carrier protein E2]-N6-octanoyl-L-lysine => Enzyme N6-(dihydrolipoyl)lysine. [Lipoyl-carrier protein E2]-N6-octanoyl-L-lysine + [Fe-S] cluster scaffold protein carrying a [4Fe-4S]2+ cluster + 2 S-Adenosyl-L-methionine + 2 Reduced [2Fe-2S] ferredoxin + 8 H+ <=> Enzyme N6-(dihydrolipoyl)lysine + [Fe-S] cluster scaffold protein + 2 Hydrogen sulfide + 4 Fe2+ + 2 L-Methionine + 2 5'-Deoxyadenosine + 2 Oxidized [2Fe-2S] ferredoxin (R12423, EC 2.8.1.8). Catalysed by lipoyl synthase: lipA (MOTHA_c18590).
3) From the substrate of step 1: Octanoyl-[acp] => [Glycine cleavage system H]-N6-octanoyl-L-lysine. Octanoyl-[acp] + Glycine cleavage system H <=> [Glycine cleavage system H]-N6-octanoyl-L-lysine + Acyl-carrier protein (R12428, EC 2.3.1.181). Catalysed by lipoyl(octanoyl) transferase: lipM (MOTHA_c20570).
4) [Glycine cleavage system H]-N6-octanoyl-L-lysine => Dihydrolipoylprotein. [Glycine cleavage system H]-N6-octanoyl-L-lysine + [Fe-S] cluster scaffold protein carrying a [4Fe-4S]2+ cluster + 2 S-Adenosyl-L-methionine + 2 Reduced [2Fe-2S] ferredoxin + 8 H+ <=> Dihydrolipoylprotein + [Fe-S] cluster scaffold protein + 2 Hydrogen sulfide + 4 Fe2+ + 2 L-Methionine + 2 5'-Deoxyadenosine + 2 Oxidized [2Fe-2S] ferredoxin (R12424, EC 2.8.1.8). Catalysed by lipoyl synthase: lipA.

[Reaction sequence 18 (genes listed for only part of it)]
1) Chorismate => 3-[(1-Carboxyvinyl)oxy]benzoate. Chorismate <=> 3-[(1-Carboxyvinyl)oxy]benzoate + H2O (R10666, EC 4.2.1.151). Catalysed by chorismate dehydratase: mqnA (MOTHA_c19550).
2) 3-[(1-Carboxyvinyl)oxy]benzoate => 6-Amino-6-deoxyfutalosine. S-Adenosyl-L-methionine + 3-[(1-Carboxyvinyl)oxy]benzoate + H2O <=> 6-Amino-6-deoxyfutalosine + L-Methionine + HCO3- (R10667, EC 2.5.1.120). Catalysed by aminodeoxyfutalosine synthase: mqnE (MOTHA_c19560).
3) 6-Amino-6-deoxyfutalosine => Dehypoxanthine futalosine. Reaction R10668. No gene is listed for this step.
4) Dehypoxanthine futalosine => Cyclic dehypoxanthine futalosine. Dehypoxanthine futalosine + S-Adenosyl-L-methionine <=> Cyclic dehypoxanthine futalosine + 5'-Deoxyadenosine + L-Methionine (R08588, EC 1.21.98.1). Catalysed by cyclic dehypoxanthinyl futalosine synthase: mqnC (MOTHA_c19540).
5) Cyclic dehypoxanthine futalosine => 1,4-Dihydroxy-6-naphthoate. Reaction R08589. No gene is listed for this step.

[Further reactions]
- Demethylmenaquinol => Menaquinol. Demethylmenaquinol + S-Adenosyl-L-methionine <=> Menaquinol + S-Adenosyl-L-homocysteine (R09736, EC 2.1.1.163). Catalysed by demethylmenaquinone methyltransferase / 2-methoxy-6-polyprenyl-1,4-benzoquinol methylase: ubiE2 (MOTHA_c13470).
- 4-Hydroxybenzoate + all-trans-Polyprenyl diphosphate => 4-Hydroxy-3-polyprenylbenzoate. all-trans-Polyprenyl diphosphate + 4-Hydroxybenzoate <=> 4-Hydroxy-3-polyprenylbenzoate + Diphosphate (R05000, EC 2.5.1.39). Catalysed by 4-hydroxybenzoate polyprenyltransferase: ubiA (MOTHA_c01000).
- 4-Hydroxy-3-polyprenylbenzoate => 2-Polyprenylphenol. 2-Polyprenylphenol + CO2 <=> 4-Hydroxy-3-polyprenylbenzoate (R04985, EC 4.1.1.98). Catalysed by 4-hydroxy-3-polyprenylbenzoate decarboxylase: ubiD (MOTHA_c00990); flavin prenyltransferase: pad1 (MOTHA_c00980).
- 2-Methoxy-6-all-trans-polyprenyl-1,4-benzoquinol => 5-Methoxy-2-methyl-3-(all-trans-polyprenyl)benzene-1,4-diol. S-Adenosyl-L-methionine + 2-Methoxy-6-all-trans-polyprenyl-1,4-benzoquinol <=> S-Adenosyl-L-homocysteine + 5-Methoxy-2-methyl-3-(all-trans-polyprenyl)benzene-1,4-diol (R09737, EC 2.1.1.201). Catalysed by demethylmenaquinone methyltransferase / 2-methoxy-6-polyprenyl-1,4-benzoquinol methylase: ubiE2.
- L-Formylkynurenine => L-Kynurenine. L-Formylkynurenine + H2O <=> Formate + L-Kynurenine (R01959, EC 3.5.1.9). Catalysed by arylformamidase: kynB (MOTHA_c24440).
- 7,8-Dihydroneopterin => 6-(Hydroxymethyl)-7,8-dihydropterin. 7,8-Dihydroneopterin <=> Glycolaldehyde + 6-(Hydroxymethyl)-7,8-dihydropterin (R03504, EC 4.1.2.25). Catalysed by 7,8-dihydroneopterin aldolase/epimerase/oxygenase: folB (MOTHA_c04300).
- 6-(Hydroxymethyl)-7,8-dihydropterin => Dihydropteroate. 6-(Hydroxymethyl)-7,8-dihydropterin + 4-Aminobenzoate <=> Dihydropteroate + H2O (R03066, EC 2.5.1.15). Catalysed by dihydropteroate synthase: folP (MOTHA_c01160).
- 6-Hydroxymethyl-7,8-dihydropterin diphosphate => Dihydropteroate. 6-Hydroxymethyl-7,8-dihydropterin diphosphate + 4-Aminobenzoate <=> Diphosphate + Dihydropteroate (R03067, EC 2.5.1.15). Catalysed by dihydropteroate synthase: folP.
- Dihydropteroate => Dihydrofolate. ATP + Dihydropteroate + L-Glutamate <=> ADP + Orthophosphate + Dihydrofolate (R02237, EC 6.3.2.12, 6.3.2.17). Catalysed by dihydrofolate synthase / folylpolyglutamate synthase: fgs (MOTHA_c05710).
- D-Glucose 1-phosphate => UDP-glucose. UTP + D-Glucose 1-phosphate <=> Diphosphate + UDP-glucose (R00289, EC 2.7.7.9). Catalysed by UTP--glucose-1-phosphate uridylyltransferase: gtaB (MOTHA_c14410).
- Dethiobiotin => Biotin. Dethiobiotin + Sulfur donor + 2 S-Adenosyl-L-methionine + 2 e- + 2 H+ <=> Biotin + 2 L-Methionine + 2 5'-Deoxyadenosine (R01078, EC 2.8.1.6). Catalysed by biotin synthase: bioB2 (MOTHA_c18290).
- Phosphoenolpyruvate => (2R)-O-Phospho-3-sulfolactate. (2R)-O-Phospho-3-sulfolactate <=> Sulfite + Phosphoenolpyruvate (R07476, EC 4.4.1.19). Catalysed by phosphosulfolactate synthase: yitD (MOTHA_c01240).
- (2R)-O-Phospho-3-sulfolactate => (2R)-3-Sulfolactate. (2R)-O-Phospho-3-sulfolactate + H2O <=> (2R)-3-Sulfolactate + Orthophosphate (R05789, EC 3.1.3.71). Catalysed by 2-phosphosulfolactate phosphatase: comB (MOTHA_c01250).
- D-Ribose 5-phosphate + D-Glyceraldehyde 3-phosphate + L-Glutamine => Pyridoxal phosphate. D-Ribose 5-phosphate + D-Glyceraldehyde 3-phosphate + L-Glutamine <=> Pyridoxal phosphate + L-Glutamate + 3 H2O + Orthophosphate (R10089, EC 4.3.3.6). Catalysed by pyridoxal 5'-phosphate synthase pdxS subunit: pdxS (MOTHA_c00070); pyridoxal 5'-phosphate synthase pdxT subunit: pdxT (MOTHA_c00080).
- Chorismate => 4-Amino-4-deoxychorismate. Chorismate + L-Glutamine <=> 4-Amino-4-deoxychorismate + L-Glutamate (R01716, EC 2.6.1.85). Catalysed by para-aminobenzoate synthetase component I: pabB (MOTHA_c22360).
- GTP => 7,8-Dihydroneopterin 3'-triphosphate. GTP + H2O <=> 7,8-Dihydroneopterin 3'-triphosphate + Formate (R00424, EC 3.5.4.16). Catalysed by GTP cyclohydrolase IA: folE (MOTHA_c04310).
- 4-Methyl-5-(2-phosphooxyethyl)thiazole + 4-Amino-5-hydroxymethyl-2-methylpyrimidine diphosphate => Thiamin monophosphate. 4-Amino-5-hydroxymethyl-2-methylpyrimidine diphosphate + 4-Methyl-5-(2-phosphooxyethyl)thiazole <=> Diphosphate + Thiamin monophosphate (R03223, EC 2.5.1.3). Catalysed by thiamine-phosphate pyrophosphorylase: thiE.
- NAD+ => NADP+. ATP + NAD+ <=> ADP + NADP+ (R00104, EC 2.7.1.23). Catalysed by NAD+ kinase: nadK (MOTHA_c15840).
- 6-Hydroxymethyl-7,8-dihydropterin diphosphate => N-[(7,8-Dihydropterin-6-yl)methyl]-4-(beta-D-ribofuranosyl)aniline 5'-phosphate. 6-Hydroxymethyl-7,8-dihydropterin diphosphate + 4-(beta-D-Ribofuranosyl)aniline 5'-phosphate <=> N-[(7,8-Dihydropterin-6-yl)methyl]-4-(beta-D-ribofuranosyl)aniline 5'-phosphate + Diphosphate (R10339, EC 2.5.1.105). Catalysed by 7,8-dihydropterin-6-yl-methyl-4-(beta-D-ribofuranosyl)aminobenzene 5'-phosphate synthase: rbn (MOTHA_c15050).
- Tetrahydrofolate <=> THF-L-glutamate. ATP + Tetrahydrofolate + L-Glutamate <=> ADP + Orthophosphate + THF-L-glutamate (R00942, EC 6.3.2.17). Catalysed by dihydrofolate synthase / folylpolyglutamate synthase: fgs.
- 4-Amino-5-hydroxymethyl-2-methylpyrimidine => 4-Amino-2-methyl-5-(phosphooxymethyl)pyrimidine. ATP + 4-Amino-5-hydroxymethyl-2-methylpyrimidine <=> ADP + 4-Amino-2-methyl-5-(phosphooxymethyl)pyrimidine (R03471, EC 2.7.1.49). Catalysed by hydroxymethylpyrimidine/phosphomethylpyrimidine kinase: thiD.
- 5-(2-Hydroxyethyl)-4-methylthiazole => 4-Methyl-5-(2-phosphooxyethyl)thiazole. ATP + 5-(2-Hydroxyethyl)-4-methylthiazole <=> ADP + 4-Methyl-5-(2-phosphooxyethyl)thiazole (R04448, EC 2.7.1.50). Catalysed by hydroxyethylthiazole kinase: thiM (MOTHA_c21390).
- Enzyme N6-(dihydrolipoyl)lysine <=> Enzyme N6-(lipoyl)lysine. Enzyme N6-(dihydrolipoyl)lysine + NAD+ <=> Enzyme N6-(lipoyl)lysine + NADH + H+ (R07618, EC 1.8.1.4). Catalysed by dihydrolipoyl dehydrogenase: lpd (MOTHA_c18600).
- L-Methionine => S-Adenosyl-L-methionine. Orthophosphate + Diphosphate + S-Adenosyl-L-methionine <=> ATP + L-Methionine + H2O (R00177, EC 2.5.1.6). Catalysed by S-adenosylmethionine synthetase: metK (MOTHA_c09360).
- Nicotinamide => Nicotinate. Nicotinamide + H2O <=> Nicotinate + Ammonia (R01268, EC 3.5.1.19). Catalysed by nicotinamidase/pyrazinamidase: MOTHA_c02600.
- Nicotinate => Nicotinate D-ribonucleotide. Nicotinate D-ribonucleotide + Diphosphate + ADP + Orthophosphate <=> Nicotinate + 5-Phospho-alpha-D-ribose 1-diphosphate + ATP + H2O + H+ (R01724, EC 6.3.4.21). Catalysed by nicotinate phosphoribosyltransferase: pncB2 (MOTHA_c19450).
- Cob(I)alamin => Cobamide coenzyme. ATP + Cob(I)alamin <=> Triphosphate + Cobamide coenzyme (R01492, EC 2.5.1.17). Catalysed by cob(I)alamin adenosyltransferase: cobO.
- L-Cysteine => [Enzyme]-S-sulfanylcysteine. [Enzyme]-cysteine + L-Cysteine <=> [Enzyme]-S-sulfanylcysteine + L-Alanine (R07460, EC 2.8.1.7). Catalysed by cysteine desulfurase: iscS1 (MOTHA_c02090), iscS2 (MOTHA_c17420).
- Octanoic acid => [Lipoyl-carrier protein E2]-N6-octanoyl-L-lysine. ATP + Octanoic acid + Lipoyl-carrier protein E2 <=> [Lipoyl-carrier protein E2]-N6-octanoyl-L-lysine + AMP + Diphosphate (R12429, EC 6.3.1.20). Catalysed by lipoate---protein ligase: lplA (MOTHA_c04680).
- THF-polyglutamate <=> THF-polyglutamate. ATP + THF-polyglutamate(n) + L-Glutamate <=> ADP + Orthophosphate + THF-polyglutamate(n+1) (R04241, EC 6.3.2.17). Catalysed by dihydrofolate synthase / folylpolyglutamate synthase: fgs.

[Other genes on the map]
- sulD (MOTHA_c01450): bifunctional folate synthesis protein [K00950; EC 2.7.6.3]

Name of this pathway: Biosynthesis of cofactors - Neomoorella thermoacetica DSM 2955
KEGG pathway mthz01240
Class: Pathway map

[Modules complete in this genome]
- Adenine ribonucleotide biosynthesis, IMP => ADP,ATP (M00049)
- Pyrimidine ribonucleotide biosynthesis, UMP => UDP/UTP,CDP/CTP (M00052)
- C1-unit interconversion, prokaryotes (M00140)
- Heme biosynthesis, archaea, siroheme => heme (M00847)
- Pyridoxal phosphate biosynthesis, R5P + glyceraldehyde-3P + glutamine => pyridoxal-P (M00916)
